One subsystem of AGORA2 Campylobacter coli 2553, a genome-scale metabolic model of Campylobacter coli 2553, version 2.01: 10 reactions and 13 genes.

1. Alanine Racemase, EC 5.1.1.1
   L-alanine ⇌ D-alanine  (cytosol)
   Genes: 887316.3.1558.peg

2. D-alanine--D-alanine ligase (EC 6.3.2.4)
   2 D-alanine + ATP → ADP + D-Alanyl-D-alanine + proton + hydrogenphosphate  (cytosol)

3. N-Acetyl-L-Aspartate Amidohydrolase, EC 3.5.1.15
   N-acetyl-L-aspartate(2-) + Water → Acetate + L-aspartate  (cytosol)
   Genes: CCO106_RS02445

4. Argininosuccinate Synthase, EC 6.3.4.5
   L-aspartate + ATP + L-citrulline → AMP + N(omega)-(L-Arginino)succinate + proton + Diphosphate  (cytosol)
   Genes: 887316.3.464_23.peg

5. Argininosuccinate Lyase, EC 4.3.2.1
   N(omega)-(L-Arginino)succinate ⇌ L-arginine + Fumarate  (cytosol)
   Genes: 887316.3.1420_25.peg or 887316.3.1583_26.peg or 887316.3.54_25.peg

6. L Aspartate ammonia ligase ADP forming
   L-aspartate + ATP + Ammonium ⇌ ADP + L-asparagine + proton + hydrogenphosphate  (cytosol)
   Genes: WP_002789676.1

7. L-Asparagine:hydroxylamine gamma-aspartyltransferase
   L-asparagine + proton + Hydroxylamine ⇌ L-Aspartylhydroxamate + Ammonium  (cytosol)
   Genes: FOC43_RS07080 [WP_002779421.1]

8. L-Asparagine Amidohydrolase / Cyanoamino Acid Metabolism / Nitrogen Metabolism Ec:3.5.1.1 Ec:3.5.1.38
   L-asparagine + Water → L-aspartate + Ammonium  (cytosol)
   Genes: 887316.3.1414_15.peg

9. L-aspartase, EC 4.3.1.1
   L-aspartate → Fumarate + Ammonium  (cytosol)
   Genes: aspA [WP_002778788.1] or CCO106_RS01595

10. Aspartate Transaminase, EC 2.6.1.1
   2-Oxoglutarate + L-aspartate ⇌ L-glutamate + Oxaloacetate  (cytosol)
   Genes: 887316.3.1355.peg or 887316.3.1665.peg

Subsystem: Alanine and aspartate metabolism